Riboflavin metabolism in Wolbachia endosymbiont of Onchocerca ochengi
Subsystem of KBase model GCF_000306885.1, a genome-scale metabolic model of Wolbachia endosymbiont of Onchocerca ochengi. It holds 9 reactions and 1 gene.
The model file names no subsystems; reactions are grouped by the subsystem or pathway that their identifiers have in BiGG, VMH, KEGG or MetaCyc, so a group may be only a fragment of its pathway.

- D-Ribulose5-phosphate → Formate + H+ + 3-4-dihydroxy-2-butanone4-phosphate in the cytosol. D-ribulose 5-phosphate formate-lyase (L-3,4-dihydroxybutan-2-one 4-phosphate-forming) (EC 4.1.99.12), encoded by WOO_RS02435. KEGG R07281.
- 4--1-D-Ribitylamino-5-aminouracil + 3-4-dihydroxy-2-butanone4-phosphate → 2 H2O + Phosphate + H+ + 6-7-Dimethyl-8--1-D-ribityllumazine in the cytosol. 5-amino-6-(D-ribitylamino)uracil butanedionetransferase (EC 2.5.1.78), no gene assigned. KEGG R04457.
- H+ + 2 6-7-Dimethyl-8--1-D-ribityllumazine → Riboflavin + 4--1-D-Ribitylamino-5-aminouracil in the cytosol. 6,7-Dimethyl-8-(1-D-ribityl)lumazine:6,7-dimethyl-8-(1-D-ribityl)lumazine 2,3-butanediyltransferase (EC 2.5.1.9), no gene assigned. KEGG R00066.
- ATP + Riboflavin → ADP + FMN + H+ in the cytosol. ATP:riboflavin 5'-phosphotransferase (EC 2.7.1.26), no gene assigned. KEGG R00549.
- ATP + FMN → PPi + FAD in the cytosol. ATP:FMN adenylyltransferase (EC 2.7.7.2), no gene assigned. KEGG R00161.
- 3 H2O + GTP → PPi + Formate + 3 H+ + 2,5-Diamino-6-(5'-phosphoribosylamino)-4-pyrimidineone in the cytosol. GTP 7,8-8,9-dihydrolase (diphosphate-forming) (EC 3.5.4.25), encoded by WOO_RS02435. KEGG R00425.
- H2O + H+ + 2,5-Diamino-6-(5'-phosphoribosylamino)-4-pyrimidineone → NH3 + 5-Amino-6--5-phosphoribosylaminouracil in the cytosol. 2,5-Diamino-6-hydroxy-4-(5-phosphoribosylamino)-pyrimidine 2-aminohydrolase (EC 3.5.4.26), no gene assigned. KEGG R03459.
- NADPH + H+ + 5-Amino-6--5-phosphoribosylaminouracil → NADP + 5-Amino-6--5-phosphoribitylaminouracil in the cytosol. 5-amino-6-(5-phosphoribitylamino)uracil:NADP+ 1'-oxidoreductase (EC 1.1.1.193), no gene assigned. KEGG R03458.
- H2O + 5-Amino-6--5-phosphoribitylaminouracil → Phosphate + 4--1-D-Ribitylamino-5-aminouracil in the cytosol. pyrimidine phosphatase (EC 3.1.3.-, 3.1.3.104), no gene assigned. KEGG R07280.